AAA028I14_SEED_model (celawson87/reverseEcology): Amino sugar and nucleotide sugar metabolism
Organism: an organism or community that the file does not name
4 reactions and 4 genes.
The model file names no subsystems; reactions are grouped by the subsystem or pathway that their identifiers have in BiGG, VMH, KEGG or MetaCyc, so a group may be only a fragment of its pathway.

reaction | equation | compartment | EC | gene rule | PMID
rxn00295_c0: UDP-N-acetyl-D-glucosamine 4-epimerase | UDP-N-acetylglucosamine <-> UDP-N-acetyl-D-galactosamine | cytosol_0 | 5.1.3.7 | AAA028I14_CDS_63 | -
rxn01484_c0: N-Acetyl-D-glucosamine-6-phosphate amidohydrolase | H2O + N-Acetyl-D-glucosamine 6-phosphate <-> Acetate + D-Glucosamine phosphate | cytosol_0 | 3.5.1.25 | AAA028I14_CDS_703 | -
rxn00552_c0: D-Glucosamine-6-phosphate ketol-isomerase(deaminating) | H2O + D-Glucosamine phosphate -> NH3 + D-fructose-6-phosphate | cytosol_0 | 3.5.99.6 | AAA028I14_CDS_704 | -
rxn01750_c0: CDPglucose 4,6-hydro-lyase | CDP-glucose -> H2O + CDP-4-dehydro-6-deoxy-D-glucose | cytosol_0 | 4.2.1.45 | AAA028I14_CDS_158 | -